# Phosphatidylethanolamine Biosynthesis PE(24:0/20:4(5Z,8Z,11Z,14Z)) (PW152572)

Organism: Bos taurus
Category: Metabolic
Propagated by homology from PW016727

## Reactions among these elements
1. Ethanolamine + Adenosine triphosphate => O-Phosphoethanolamine + Adenosine diphosphate + Hydrogen Ion; enzyme: Choline/ethanolamine kinase
2. Cytidine triphosphate + O-Phosphoethanolamine => Pyrophosphate + CDP-ethanolamine; enzyme: Ethanolamine-phosphate cytidylyltransferase (PCYT2)
3. CDP-ethanolamine + DG(24:0/20:4(5Z,8Z,11Z,14Z)/0:0) => Cytidine monophosphate + PE(24:0/20:4(5Z,8Z,11Z,14Z)); enzyme: Choline/ethanolaminephosphotransferase
4. PC(24:0/20:4(5Z,8Z,11Z,14Z)) + L-Serine => Choline + PS(24:0/20:4(5Z,8Z,11Z,14Z)); enzyme: Phosphatidylserine synthase
5. PS(24:0/20:4(5Z,8Z,11Z,14Z)) => PE(24:0/20:4(5Z,8Z,11Z,14Z)) + Carbon dioxide; enzyme: Phosphatidylserine decarboxylase

## Proteins
Ethanolamine-phosphate cytidylyltransferase (PCYT2, Q5EA75)

## Metabolites
Adenosine diphosphate; Adenosine triphosphate; Carbon dioxide; CDP-ethanolamine; Choline; Cytidine monophosphate; Cytidine triphosphate; DG(24:0/20:4(5Z,8Z,11Z,14Z)/0:0); Ethanolamine; Hydrogen Ion; L-Serine; O-Phosphoethanolamine; PC(24:0/20:4(5Z,8Z,11Z,14Z)); PE(24:0/20:4(5Z,8Z,11Z,14Z)); Phosphatidylcholine; PS(24:0/20:4(5Z,8Z,11Z,14Z)); Pyrophosphate

## Summary
Phosphatidylethanolamines (PE) are a class of phospholipids that incorporate a phosphoric acid headgroup into a diacylglycerol backbone. They are the second most abundant phospholipid in eukaryotic cell membranes, and contrary to phosphatidylcholine, it is concentrated with phosphatidylserine in the cell membrane's inner leaflet. In Homo sapiens, there exist two phosphatidylethanolamine biosynthesis pathways. In the visualization, all enzymes that are dark green in colour are membrane-localized. The first pathway synthesizes phosphatidylethanolamine from ethanolamine via the Kennedy pathway. First, the cytosol-localized enzyme choline/ethanolamine kinase catalyzes the conversion of choline into phosphocholine. Second, choline-phosphate cytidylyltransferase, localized to the endoplasmic reticulum membrane, catalyzes the conversion of phosphocholine to CDP-choline. Last, choline/ethanolaminephosphotransferase catalyzes phosphatidylcholine biosynthesis from CDP-choline. It requires either magnesium or manganese ions as cofactors. Phosphatidylethanolamine is also synthesized from phosphatidylserine at the mitochondrial inner membrane by phosphatidylserine decarboxylase. Phosphatidylserine, itself, is synthesized using a base-exchange reaction with phosphatidylcholine. This reaction is catalyzed by phosphatidylserine synthase which is located in the endoplasmic reticulum membrane.